# Methane metabolism - Solibacillus silvestris DSM 12223
KEGG pathway ssil00680
Organism: Solibacillus silvestris DSM 12223 (Prokaryotes > Bacteria > Bacilli > Solibacillus)
Projected from a reference pathway through KEGG orthologs, so not all of it need apply to this organism.
Class: Metabolism > Energy metabolism

[Serine biosynthesis, glycerate-3P => serine (module M00020, complete in this genome)]
1) 3-Phospho-D-glycerate => 3-Phosphonooxypyruvate. 3-Phospho-D-glycerate + NAD+ <=> 3-Phosphonooxypyruvate + NADH + H+ (R01513, EC 1.1.1.95). Catalysed by D-3-phosphoglycerate dehydrogenase / 2-oxoglutarate reductase: SOLI23_15235.
2) 3-Phosphonooxypyruvate => O-Phospho-L-serine. O-Phospho-L-serine + 2-Oxoglutarate <=> 3-Phosphonooxypyruvate + L-Glutamate (R04173, EC 2.6.1.52). Catalysed by phosphoserine aminotransferase: SOLI23_15205.
3) O-Phospho-L-serine => L-Serine. O-Phospho-L-serine + H2O <=> L-Serine + Orthophosphate (R00582, EC 3.1.3.3). Catalysed by phosphoserine phosphatase: SOLI23_15250.

[Formaldehyde assimilation, ribulose monophosphate pathway (module M00345, partly present)]
1) D-Ribulose 5-phosphate + Formaldehyde => D-arabino-Hex-3-ulose 6-phosphate. Reaction R05338. No gene is listed for this step.
2) D-arabino-Hex-3-ulose 6-phosphate => D-Fructose 6-phosphate. Reaction R05339. No gene is listed for this step.
3) D-Fructose 6-phosphate => D-Fructose 1,6-bisphosphate. ATP + D-Fructose 6-phosphate <=> ADP + D-Fructose 1,6-bisphosphate (R00756, EC 2.7.1.11). Catalysed by 6-phosphofructokinase 1: SOLI23_12370.
4) D-Fructose 1,6-bisphosphate <=> D-Glyceraldehyde 3-phosphate. D-Fructose 1,6-bisphosphate <=> Glycerone phosphate + D-Glyceraldehyde 3-phosphate (R01068, EC 4.1.2.13). Catalysed by fructose-bisphosphate aldolase, class II: SOLI23_01445.

[Further reactions]
Glycine => L-Serine. 5,10-Methylenetetrahydrofolate + Glycine + H2O <=> Tetrahydrofolate + L-Serine (R00945, EC 2.1.2.1). Catalysed by glycine hydroxymethyltransferase: SOLI23_01530.
2-Phospho-D-glycerate <=> Phosphoenolpyruvate. 2-Phospho-D-glycerate <=> Phosphoenolpyruvate + H2O (R00658, EC 4.2.1.11). Catalysed by enolase 1/2/3: eno (SOLI23_14820).
Oxaloacetate => (S)-Malate. (S)-Malate + NAD+ <=> Oxaloacetate + NADH + H+ (R00342, EC 1.1.1.37). Catalysed by malate dehydrogenase: SOLI23_12340.
Acetate <=> Acetyl-CoA. ATP + Acetate + CoA <=> AMP + Diphosphate + Acetyl-CoA (R00235, EC 6.2.1.1). Catalysed by acetyl-CoA synthetase: SOLI23_12455, SOLI23_12540.
(2R)-3-Sulfolactate => 3-Sulfopyruvate. (2R)-3-Sulfolactate + NAD+ <=> 3-Sulfopyruvate + NADH + H+ (R07136, EC 1.1.1.37). Catalysed by malate dehydrogenase: SOLI23_12340.
D-Fructose 1,6-bisphosphate => D-Fructose 6-phosphate. D-Fructose 1,6-bisphosphate + H2O <=> D-Fructose 6-phosphate + Orthophosphate (R00762, EC 3.1.3.11). Catalysed by fructose-1,6-bisphosphatase II: glpX (SOLI23_01460).
L-Serine => 5,10-Methylenetetrahydromethanopterin. L-Serine + 5,6,7,8-Tetrahydromethanopterin <=> 5,10-Methylenetetrahydromethanopterin + Glycine + H2O (R09099, EC 2.1.2.1). Catalysed by glycine hydroxymethyltransferase: SOLI23_01530.
2-Phospho-D-glycerate <=> 3-Phospho-D-glycerate (R01518, EC 5.4.2.11, 5.4.2.12). Catalysed by 2,3-bisphosphoglycerate-dependent phosphoglycerate mutase: SOLI23_06410; 2,3-bisphosphoglycerate-independent phosphoglycerate mutase: SOLI23_14825.
S-(Hydroxymethyl)glutathione => S-Formylglutathione. S-(Hydroxymethyl)glutathione + NAD+ <=> S-Formylglutathione + NADH + H+ (R06983, EC 1.1.1.284). Catalysed by S-(hydroxymethyl)glutathione dehydrogenase / alcohol dehydrogenase: SOLI23_07300, SOLI23_18015.

[Modules complete in this genome]
Serine biosynthesis, glycerate-3P => serine (M00020)
